A KEGG organism pathway
Organism: Bradyrhizobium oligotrophicum (Prokaryotes > Bacteria > Alphaproteobacteria > Bradyrhizobium)
The steps and any description are KEGG's general ones. This genome's genes are matched to them by orthology.

[Reaction sequence 1]
Step 1: Nitrate => Nitrite. Nitrite + Acceptor + H2O <=> Nitrate + Reduced acceptor (R00798, EC 1.7.99.-). Catalysed by assimilatory nitrate reductase catalytic subunit: S58_51370; nitrate reductase (cytochrome): napD (S58_60900); nitrate reductase (cytochrome), electron transfer subunit: napB (S58_60910).
Alternative to step 1: Nitrate => Nitrite. 2 Ferrocytochrome + Nitrate <=> 2 Ferricytochrome + Nitrite + H2O (R03071, EC 1.9.6.1). Catalysed by nitrate reductase (cytochrome): napD.
Step 2: Nitrite => Nitric oxide. Nitric oxide + H2O + Ferricytochrome c <=> Nitrite + Ferrocytochrome c + H+ (R00783, EC 1.7.2.1). Catalysed by nitrite reductase (NO-forming): nirK (S58_13390); nitrite reductase (NO-forming) / hydroxylamine reductase: S58_68210. Alternatively: Nitric oxide + H2O + Oxidized azurin <=> Nitrite + Reduced azurin + H+ (R00785, EC 1.7.2.1). Catalysed by nitrite reductase (NO-forming): nirK; nitrite reductase (NO-forming) / hydroxylamine reductase: S58_68210.
Step 3: Nitric oxide => Nitrous oxide. 2 Nitric oxide + 2 Ferrocytochrome c + 2 H+ <=> Nitrous oxide + 2 Ferricytochrome c + H2O (R00294, EC 1.7.2.5). Catalysed by nitric oxide reductase subunit C: S58_57720; nitric oxide reductase subunit B: S58_57710.
Step 4: Nitrous oxide => Nitrogen. Nitrogen + 2 Ferricytochrome c + H2O <=> Nitrous oxide + 2 Ferrocytochrome c + 2 H+ (R02804, EC 1.7.2.4). Catalysed by nitrous-oxide reductase: nosZ (S58_64860).

[Reaction sequence 2]
Step 1: Nitrate => Nitrite. Reaction R00798 (S58_51370, napD, napB), as in step 1 of reaction sequence 1.
Step 2: Nitrite => Ammonia. Ammonia + 2 H2O + 6 Oxidized ferredoxin <=> Nitrite + 6 Reduced ferredoxin + 6 H+ (R00790, EC 1.7.7.1). Catalysed by ferredoxin-nitrite reductase: S58_38390. Alternatively: Ammonia + 3 NAD+ + 2 H2O <=> Nitrite + 3 NADH + 3 H+ (R00787, EC 1.7.1.4). Catalysed by nitrite reductase [NAD(P)H] large subunit: S58_51380. Alternatively: Ammonia + 3 NADP+ + 2 H2O <=> Nitrite + 3 NADPH + 3 H+ (R00789, EC 1.7.1.4). Catalysed by nitrite reductase [NAD(P)H] large subunit: S58_51380.

[Further reactions]
Nitrogen => Ammonia. 16 ATP + Nitrogen + 8 Reduced ferredoxin + 8 H+ + 16 H2O <=> 16 Orthophosphate + 16 ADP + 8 Oxidized ferredoxin + 2 Ammonia + Hydrogen (R05185, EC 1.18.6.1). Catalysed by nitrogenase molybdenum-iron protein alpha chain: nifD (S58_22670); nitrogenase iron protein NifH: S58_22660, S58_23100; nitrogenase molybdenum-iron protein beta chain: nifK (S58_22680).

The pathway described above: Nitrogen cycle - Bradyrhizobium oligotrophicum
KEGG pathway aol01310
Class: Pathway map

[Modules complete in this genome]
Denitrification, nitrate => nitrogen (M00529)
Assimilatory nitrate reduction, nitrate => ammonia (M00531)
Nitrogen fixation, nitrogen => ammonia (M00175)
